Organism: Caenorhabditis elegans
Category: Metabolite Pathway / Metabolic

Reactions and transport
1. Ethanolamine + Adenosine triphosphate => Adenosine diphosphate + Hydrogen Ion + O-Phosphoethanolamine; catalysed by Putative choline kinase B3 (ckb-3); EC 2.7.1.82
2. Cytidine triphosphate + O-Phosphoethanolamine => CDP-Ethanolamine + Pyrophosphate; catalysed by Phosphocholine CYtidylylTransferase (pcyt-2.1); EC 2.7.7.14
3. CDP-Ethanolamine + DG(18:1(11Z)/18:3(6Z,9Z,12Z)/0:0) => Cytidine monophosphate + PE(18:1(11Z)/18:3(6Z,9Z,12Z)); catalysed by Choline/EthanolaminePhosphoTransferase (cept-1)
4. Transport: PE(18:1(11Z)/18:3(6Z,9Z,12Z)) [Endoplasmic Reticulum Membrane] => PE(18:1(11Z)/18:3(6Z,9Z,12Z)) [Mitochondrial Inner Membrane]
5. Transport: PS(18:1(11Z)/18:3(6Z,9Z,12Z)) [Endoplasmic Reticulum Membrane] => PS(18:1(11Z)/18:3(6Z,9Z,12Z)) [Mitochondrial Inner Membrane]
6. PS(18:1(11Z)/18:3(6Z,9Z,12Z)) => Carbon dioxide + PE(18:1(11Z)/18:3(6Z,9Z,12Z)); catalysed by Phosphatidylserine decarboxylase proenzyme, mitochondrial (psd-1)
7. Choline + Adenosine triphosphate => Adenosine diphosphate + Phosphorylcholine; catalysed by Putative choline kinase B3 (ckb-3)
8. Cytidine triphosphate + Phosphorylcholine => CDP-Choline + Pyrophosphate; catalysed by Putative choline-phosphate cytidylyltransferase (pcyt-1); EC 2.7.7.15
9. DG(18:1(11Z)/18:3(6Z,9Z,12Z)/0:0) + CDP-Choline => Cytidine monophosphate + Hydrogen Ion + PC(18:1(11Z)/18:3(6Z,9Z,12Z)); catalysed by Choline/EthanolaminePhosphoTransferase (cept-1)
10. PC(18:1(11Z)/18:3(6Z,9Z,12Z)) + L-Serine => PS(18:1(11Z)/18:3(6Z,9Z,12Z)) + Choline; catalysed by PhosphatidylSerine SYnthase (pssy-1); EC 2.7.8.-

Proteins
PhosphatidylSerine SYnthase (pssy-1, Q09643); Phosphocholine CYtidylylTransferase (pcyt-2.1, X5LPX5); Putative choline-phosphate cytidylyltransferase (pcyt-1, P49583); Phosphatidylserine decarboxylase proenzyme, mitochondrial (psd-1, Q10949); Choline/EthanolaminePhosphoTransferase (cept-1, G5EC09); Putative choline kinase B3 (ckb-3, P46560)

Metabolites
Adenosine diphosphate; Adenosine triphosphate; CDP-Choline; CDP-Ethanolamine; Carbon dioxide; Choline; Cytidine monophosphate; Cytidine triphosphate; DG(18:1(11Z)/18:3(6Z,9Z,12Z)/0:0); Ethanolamine; Hydrogen Ion; L-Serine; O-Phosphoethanolamine; PC(18:1(11Z)/18:3(6Z,9Z,12Z)); PE(18:1(11Z)/18:3(6Z,9Z,12Z)); PS(18:1(11Z)/18:3(6Z,9Z,12Z)); Phosphorylcholine; Pyrophosphate

Description
Phosphatidylcholines (PC) are a class of phospholipids that incorporate a phosphocholine headgroup into a diacylglycerol backbone. They are the most abundant phospholipid in eukaryotic cell membranes and has both structural and signalling roles. In eukaryotes, there exist two phosphatidylcholine biosynthesis pathways: the Kennedy pathway and the methylation pathway. The Kennedy pathway begins with the direct phosphorylation of free choline into phosphocholine followed by conversion into CDP-choline and subsequently phosphatidylcholine. It is the major synthesis route in animals. In the visualization, all enzymes that are dark green in colour are membrane-localized. The first reaction of the Kennedy pathway involves the cytosol-localized enzyme choline/ethanolamine kinase catalyzing the conversion of choline into phosphocholine. Second, choline-phosphate cytidylyltransferase, localized to the endoplasmic reticulum membrane, catalyzes the conversion of phosphocholine to CDP-choline. Last, choline/ethanolaminephosphotransferase catalyzes phosphatidylcholine biosynthesis from CDP-choline. It requires either magnesium or manganese ions as cofactors. A parallel Kennedy pathway forms phosphatidylethanolamine from ethanolamine. Phosphatidylethanolamines (PE) are a class of phospholipids that incorporate a phosphoric acid headgroup into a diacylglycerol backbone. They are the second most abundant phospholipid in eukaryotic cell membranes, and contrary to phosphatidylcholine, they are concentrated with phosphatidylserine in the cell membrane's inner leaflet. Phosphatidylethanolamine is also synthesized from phosphatidylserine at the mitochondrial inner membrane by phosphatidylserine decarboxylase. Phosphatidylserine, itself, is synthesized using a base-exchange reaction with phosphatidylcholine. This reaction is catalyzed by phosphatidylserine synthase which is located in the endoplasmic reticulum membrane.

References
PMID 28978773, PMID 26121959, PMID 9851916, PMID 12758145

Pathway: Phosphatidylcholine/Phosphatidylethanolamine Biosynthesis PC(18:1(11Z)/18:3(6Z,9Z,12Z)) | PE(18:1(11Z)/18:3(6Z,9Z,12Z)) (SMP0100222, PW101249)